Tropane, piperidine and pyridine alkaloid biosynthesis in Chlamydia trachomatis serovar L2b (strain UCH-1/proctitis)
Subsystem of Path2Models BMID000000141995, a genome-scale metabolic model of Chlamydia trachomatis serovar L2b (strain UCH-1/proctitis). It holds 2 reactions and 2 genes.
The model assigns no subsystems; reactions are grouped by the KEGG pathway of their KEGG reaction, so a group may be only a fragment of its pathway. Arrows are two-way because the pipeline did not curate directions.

1. L-Phenylalanine:2-oxoglutarate aminotransferase (MNXR32168_i), EC 2.6.1.1, 2.6.1.24, 2.6.1.42, 2.6.1.5, 2.6.1.57, 2.6.1.58, 2.6.1.60, 2.6.1.7, 2.6.1.9
   2-oxoglutarate + L-phenylalanine <-> keto-phenylpyruvate + L-glutamate  (intracellular)
   Genes: CTLon_0005 or MetaCyc_GJU4_672_MONOMER

2. L-phenylalanine:pyruvate aminotransferase (MNXR8072_i), EC 2.6.1.58
   pyruvate + L-phenylalanine <-> keto-phenylpyruvate + L-alanine zwitterion  (intracellular)
   Genes: CTLon_0005